One subsystem of AGORA2 Enterococcus faecalis B4148, a genome-scale metabolic model of Enterococcus faecalis B4148, version 2.01: 3 reactions and 3 genes.

1. Superoxide Dismutase, EC 1.15.1.1
   2 proton + 2 superoxide -> Hydrogen peroxide + O2  (cytosol)
   Genes: SQ9_RS20370

2. hydrogen peroxide reductase (thioredoxin), EC 1.11.1.7
   Hydrogen peroxide + Reduced thioredoxin -> 2 Water + Oxidized thioredoxin  (cytosol)
   Genes: SQ9_RS09950

3. Hydrogen-Peroxide:Hydrogen-Peroxide Oxidoreductase Ec:1.11.1.6
   2 Hydrogen peroxide -> 2 Water + O2  (cytosol)
   Genes: SQ9_RS10865

Subsystem: ROS detoxification